A KEGG organism pathway
Organism: Cereibacter sphaeroides KD131 (Prokaryotes > Bacteria > Alphaproteobacteria > Cereibacter) (part 2 of 2)
The steps and any description are KEGG's general ones. This genome's genes are matched to them by orthology.

Reaction sequence 13 (genes listed for only part of it)
(5) Enoylglutaryl-[acp] methyl ester => Glutaryl-[acp] methyl ester. Enoylglutaryl-[acp] methyl ester + NADPH + H+ <=> Glutaryl-[acp] methyl ester + NADP+ (R10118, EC 1.3.1.10). Catalysed by enoyl-[acyl-carrier protein] reductase I: RSKD131_0670, RSKD131_2655, RSKD131_3350.
(6) Glutaryl-[acp] methyl ester => 3-Ketopimeloyl-[acp] methyl ester. Glutaryl-[acp] methyl ester + Malonyl-[acyl-carrier protein] <=> 3-Ketopimeloyl-[acp] methyl ester + CO2 + Acyl-carrier protein (R10119, EC 2.3.1.179, 2.3.1.41). Catalysed by 3-oxoacyl-[acyl-carrier-protein] synthase I: RSKD131_3351, RSKD131_3634; 3-oxoacyl-[acyl-carrier-protein] synthase II: RSKD131_0779.
(7) 3-Ketopimeloyl-[acp] methyl ester => 3-Hydroxypimeloyl-[acp] methyl ester. 3-Ketopimeloyl-[acp] methyl ester + NADPH + H+ <=> 3-Hydroxypimeloyl-[acp] methyl ester + NADP+ (R10120, EC 1.1.1.100). Catalysed by 3-oxoacyl-[acyl-carrier protein] reductase: RSKD131_0777, RSKD131_0851, RSKD131_1966, RSKD131_2928, RSKD131_3200, RSKD131_3237, RSKD131_3606.
(8) 3-Hydroxypimeloyl-[acp] methyl ester => Enoylpimeloyl-[acp] methyl ester. 3-Hydroxypimeloyl-[acp] methyl ester <=> Enoylpimeloyl-[acp] methyl ester + H2O (R10121, EC 4.2.1.59). Catalysed by 3-hydroxyacyl-[acyl-carrier-protein] dehydratase: RSKD131_1030.
(9) Enoylpimeloyl-[acp] methyl ester => Pimeloyl-[acyl-carrier protein] methyl ester. Enoylpimeloyl-[acp] methyl ester + NADPH + H+ <=> Pimeloyl-[acyl-carrier protein] methyl ester + NADP+ (R10122, EC 1.3.1.10). Catalysed by enoyl-[acyl-carrier protein] reductase I: RSKD131_0670, RSKD131_2655, RSKD131_3350.
(10) Pimeloyl-[acyl-carrier protein] methyl ester => Pimeloyl-[acyl-carrier protein]. Reaction R09725. No gene is listed for this step.

Reaction sequence 14 (genes listed for only part of it)
(1) GTP => 2,5-Diamino-6-(5-phospho-D-ribosylamino)pyrimidin-4(3H)-one. Reaction R00425 (RSKD131_2215, RSKD131_2117), as in step 1 of reaction sequence 12.
(2) 2,5-Diamino-6-(5-phospho-D-ribosylamino)pyrimidin-4(3H)-one => Dihydroneopterin phosphate. Reaction R11072. No gene is listed for this step.
(3) Dihydroneopterin phosphate => 7,8-Dihydroneopterin. Reaction R04621. No gene is listed for this step.
(4) 7,8-Dihydroneopterin => 6-(Hydroxymethyl)-7,8-dihydropterin. 7,8-Dihydroneopterin <=> Glycolaldehyde + 6-(Hydroxymethyl)-7,8-dihydropterin (R03504, EC 4.1.2.25). Catalysed by 7,8-dihydroneopterin aldolase/epimerase/oxygenase: RSKD131_0171.
(5) 6-(Hydroxymethyl)-7,8-dihydropterin => 6-Hydroxymethyl-7,8-dihydropterin diphosphate. ATP + 6-(Hydroxymethyl)-7,8-dihydropterin <=> AMP + 6-Hydroxymethyl-7,8-dihydropterin diphosphate (R03503, EC 2.7.6.3). Catalysed by 2-amino-4-hydroxy-6-hydroxymethyldihydropteridine diphosphokinase: RSKD131_3068.
(6) From the product of step 4: 6-(Hydroxymethyl)-7,8-dihydropterin => Dihydropteroate. 6-(Hydroxymethyl)-7,8-dihydropterin + 4-Aminobenzoate <=> Dihydropteroate + H2O (R03066, EC 2.5.1.15). Catalysed by dihydropteroate synthase: RSKD131_0172.
(7) From the product of step 5: 6-Hydroxymethyl-7,8-dihydropterin diphosphate => Dihydropteroate. 6-Hydroxymethyl-7,8-dihydropterin diphosphate + 4-Aminobenzoate <=> Diphosphate + Dihydropteroate (R03067, EC 2.5.1.15). Catalysed by dihydropteroate synthase: RSKD131_0172.
(8) Dihydropteroate => Dihydrofolate. ATP + Dihydropteroate + L-Glutamate <=> ADP + Orthophosphate + Dihydrofolate (R02237, EC 6.3.2.12, 6.3.2.17). Catalysed by dihydrofolate synthase / folylpolyglutamate synthase: RSKD131_2304.
(9) Dihydrofolate <=> Tetrahydrofolate. Tetrahydrofolate + NAD+ <=> Dihydrofolate + NADH + H+ (R00936, EC 1.5.1.3). Catalysed by dihydrofolate reductase: RSKD131_1718. Alternatively: Tetrahydrofolate + NADP+ <=> Dihydrofolate + NADPH + H+ (R00939, EC 1.5.1.3). Catalysed by dihydrofolate reductase: RSKD131_1718.

Reaction sequence 15 (genes listed for only part of it)
(1) Chorismate <=> 4-Hydroxybenzoate. Reaction R01302. No gene is listed for this step.
(2) 4-Hydroxybenzoate + all-trans-Polyprenyl diphosphate => 4-Hydroxy-3-polyprenylbenzoate. all-trans-Polyprenyl diphosphate + 4-Hydroxybenzoate <=> 4-Hydroxy-3-polyprenylbenzoate + Diphosphate (R05000, EC 2.5.1.39). Catalysed by 4-hydroxybenzoate polyprenyltransferase: RSKD131_2400.
(3) 4-Hydroxy-3-polyprenylbenzoate => 2-Polyprenylphenol. 2-Polyprenylphenol + CO2 <=> 4-Hydroxy-3-polyprenylbenzoate (R04985, EC 4.1.1.98). Catalysed by 4-hydroxy-3-polyprenylbenzoate decarboxylase: RSKD131_1799; flavin prenyltransferase: RSKD131_1800.
(4) 2-Polyprenylphenol => 2-Polyprenyl-6-hydroxyphenol. 2-Polyprenylphenol + Prephenate + Acceptor <=> 2-Polyprenyl-6-hydroxyphenol + Phenylpyruvate + CO2 + Reduced acceptor (R13439, EC 1.97.1.15). Catalysed by 2-(all-trans-polyprenyl)phenol 6-hydroxylase (prephenate) UbiU: RSKD131_1797; 2-(all-trans-polyprenyl)phenol 6-hydroxylase (prephenate) UbiV: RSKD131_1796.
(5) 2-Polyprenyl-6-hydroxyphenol => 2-Polyprenyl-6-methoxyphenol. 2-Polyprenyl-6-hydroxyphenol + S-Adenosyl-L-methionine <=> 2-Polyprenyl-6-methoxyphenol + S-Adenosyl-L-homocysteine (R08769, EC 2.1.1.222). Catalysed by 2-polyprenyl-6-hydroxyphenyl methylase / 3-demethylubiquinone-9 3-methyltransferase: RSKD131_2572.
(6) 2-Polyprenyl-6-methoxyphenol => 2-Methoxy-6-all-trans-polyprenyl-1,4-benzoquinol. 2-Polyprenyl-6-methoxyphenol + Prephenate + Acceptor <=> 2-Methoxy-6-all-trans-polyprenyl-1,4-benzoquinol + Phenylpyruvate + CO2 + Reduced acceptor (R13440, EC 1.97.1.15). Catalysed by 2-(all-trans-polyprenyl)phenol 6-hydroxylase (prephenate) UbiU: RSKD131_1797; 2-(all-trans-polyprenyl)phenol 6-hydroxylase (prephenate) UbiV: RSKD131_1796.
(7) 2-Methoxy-6-all-trans-polyprenyl-1,4-benzoquinol => 5-Methoxy-2-methyl-3-(all-trans-polyprenyl)benzene-1,4-diol. S-Adenosyl-L-methionine + 2-Methoxy-6-all-trans-polyprenyl-1,4-benzoquinol <=> S-Adenosyl-L-homocysteine + 5-Methoxy-2-methyl-3-(all-trans-polyprenyl)benzene-1,4-diol (R09737, EC 2.1.1.201). Catalysed by demethylmenaquinone methyltransferase / 2-methoxy-6-polyprenyl-1,4-benzoquinol methylase: RSKD131_2738.
(8) 5-Methoxy-2-methyl-3-(all-trans-polyprenyl)benzene-1,4-diol => 3-Demethylubiquinol. 5-Methoxy-2-methyl-3-(all-trans-polyprenyl)benzene-1,4-diol + Prephenate + Acceptor <=> 3-Demethylubiquinol + Phenylpyruvate + CO2 + Reduced acceptor (R13441, EC 1.97.1.15). Catalysed by 2-(all-trans-polyprenyl)phenol 6-hydroxylase (prephenate) UbiU: RSKD131_1797; 2-(all-trans-polyprenyl)phenol 6-hydroxylase (prephenate) UbiV: RSKD131_1796.
(9) 3-Demethylubiquinol => Ubiquinol. S-Adenosyl-L-methionine + 3-Demethylubiquinol <=> S-Adenosyl-L-homocysteine + Ubiquinol (R12657, EC 2.1.1.64). Catalysed by 2-polyprenyl-6-hydroxyphenyl methylase / 3-demethylubiquinone-9 3-methyltransferase: RSKD131_2572.

Reaction sequence 16
(1) L-Glutamine => Carbamoyl phosphate. 2 ATP + L-Glutamine + HCO3- + H2O <=> 2 ADP + Orthophosphate + L-Glutamate + Carbamoyl phosphate (R00575, EC 6.3.5.5). Catalysed by carbamoyl-phosphate synthase large subunit: RSKD131_2182; carbamoyl-phosphate synthase small subunit: RSKD131_0185.
(2) Carbamoyl phosphate => N-Carbamoyl-L-aspartate. Carbamoyl phosphate + L-Aspartate <=> Orthophosphate + N-Carbamoyl-L-aspartate (R01397, EC 2.1.3.2). Catalysed by aspartate carbamoyltransferase catalytic subunit: RSKD131_2394.
(3) N-Carbamoyl-L-aspartate => (S)-Dihydroorotate. (S)-Dihydroorotate + H2O <=> N-Carbamoyl-L-aspartate (R01993, EC 3.5.2.3). Catalysed by dihydroorotase: RSKD131_0242, RSKD131_2395.
(4) (S)-Dihydroorotate => Orotate. (S)-Dihydroorotate + Quinone <=> Orotate + Hydroquinone (R01868, EC 1.3.5.2). Catalysed by dihydroorotate dehydrogenase: RSKD131_2348.
(5) Orotate + 5-Phospho-alpha-D-ribose 1-diphosphate => Orotidine 5'-phosphate. Orotidine 5'-phosphate + Diphosphate <=> Orotate + 5-Phospho-alpha-D-ribose 1-diphosphate (R01870, EC 2.4.2.10). Catalysed by orotate phosphoribosyltransferase: RSKD131_0241.
(6) Orotidine 5'-phosphate => UMP. Orotidine 5'-phosphate <=> UMP + CO2 (R00965, EC 4.1.1.23). Catalysed by orotidine-5'-phosphate decarboxylase: RSKD131_2803.

Reaction sequence 17 (genes listed for only part of it)
(1) D-Erythrose 4-phosphate <=> 4-Phospho-D-erythronate. Reaction R01825. No gene is listed for this step.
(2) 4-Phospho-D-erythronate <=> 2-Oxo-3-hydroxy-4-phosphobutanoate. Reaction R04210. No gene is listed for this step.
(3) 2-Oxo-3-hydroxy-4-phosphobutanoate <=> O-Phospho-4-hydroxy-L-threonine. O-Phospho-4-hydroxy-L-threonine + 2-Oxoglutarate <=> 2-Oxo-3-hydroxy-4-phosphobutanoate + L-Glutamate (R05085, EC 2.6.1.52). Catalysed by phosphoserine aminotransferase: RSKD131_2749.
(4) O-Phospho-4-hydroxy-L-threonine => 2-Amino-3-oxo-4-phosphonooxybutyrate. O-Phospho-4-hydroxy-L-threonine + NAD+ <=> 2-Amino-3-oxo-4-phosphonooxybutyrate + NADH + H+ (R05681, EC 1.1.1.262). Catalysed by 4-hydroxythreonine-4-phosphate dehydrogenase: RSKD131_1220.
(5) 2-Amino-3-oxo-4-phosphonooxybutyrate => 3-Amino-2-oxopropyl phosphate. 2-Amino-3-oxo-4-phosphonooxybutyrate <=> 3-Amino-2-oxopropyl phosphate + CO2 (R07406, EC 1.1.1.262). Catalysed by 4-hydroxythreonine-4-phosphate dehydrogenase: RSKD131_1220.
(6) 3-Amino-2-oxopropyl phosphate => Pyridoxine phosphate. 3-Amino-2-oxopropyl phosphate + 1-Deoxy-D-xylulose 5-phosphate <=> Pyridoxine phosphate + Orthophosphate + 2 H2O (R05838, EC 2.6.99.2). Catalysed by pyridoxine 5-phosphate synthase: RSKD131_3072.
(7) Pyridoxine phosphate => Pyridoxal phosphate. Pyridoxine phosphate + Oxygen <=> Hydrogen peroxide + Pyridoxal phosphate (R00278, EC 1.4.3.5). Catalysed by pyridoxamine 5'-phosphate oxidase: RSKD131_0671.

Reaction sequence 18 (genes listed for only part of it)
(1) L-Valine <=> 3-Methyl-2-oxobutanoic acid. L-Valine + 2-Oxoglutarate <=> 3-Methyl-2-oxobutanoic acid + L-Glutamate (R01214, EC 2.6.1.42). Catalysed by branched-chain amino acid aminotransferase: RSKD131_0532, RSKD131_2536, RSKD131_2613.
(2) 3-Methyl-2-oxobutanoic acid => 2-Dehydropantoate. 5,10-Methylenetetrahydrofolate + 3-Methyl-2-oxobutanoic acid + H2O <=> Tetrahydrofolate + 2-Dehydropantoate (R01226, EC 2.1.2.11). Catalysed by 3-methyl-2-oxobutanoate hydroxymethyltransferase: RSKD131_0055.
(3) 2-Dehydropantoate => (R)-Pantoate. (R)-Pantoate + NADP+ <=> 2-Dehydropantoate + NADPH + H+ (R02472, EC 1.1.1.169). Catalysed by 2-dehydropantoate 2-reductase: RSKD131_2957.
(4) New starting compound: L-Aspartate => beta-Alanine. Reaction R00489. No gene is listed for this step.
(5) (R)-Pantoate + beta-Alanine => Pantothenate. ATP + (R)-Pantoate + beta-Alanine <=> AMP + Diphosphate + Pantothenate (R02473, EC 6.3.2.1). Catalysed by pantoate--beta-alanine ligase: RSKD131_0056.

Reaction sequence 19 (genes listed for only part of it)
(1) L-Aspartate => Iminoaspartate. L-Aspartate + Oxygen <=> Iminoaspartate + Hydrogen peroxide (R00481, EC 1.4.3.16). Catalysed by L-aspartate oxidase: RSKD131_4239.
(2) Iminoaspartate => Quinolinate. Reaction R04292. No gene is listed for this step.
(3) Quinolinate => Nicotinate D-ribonucleotide. Reaction R03348. No gene is listed for this step.
(4) Nicotinate D-ribonucleotide => Deamino-NAD+. ATP + Nicotinate D-ribonucleotide <=> Diphosphate + Deamino-NAD+ (R03005, EC 2.7.7.18). Catalysed by nicotinate-nucleotide adenylyltransferase: RSKD131_1927.
(5) Deamino-NAD+ => NAD+. ATP + Deamino-NAD+ + Ammonia <=> AMP + Diphosphate + NAD+ (R00189, EC 6.3.1.5). Catalysed by NAD+ synthase: RSKD131_0659.

Further reactions
* 4-Amino-2-methyl-5-(phosphooxymethyl)pyrimidine => 4-Amino-5-hydroxymethyl-2-methylpyrimidine diphosphate. ATP + 4-Amino-2-methyl-5-(phosphooxymethyl)pyrimidine <=> ADP + 4-Amino-5-hydroxymethyl-2-methylpyrimidine diphosphate (R04509, EC 2.7.4.7). Catalysed by hydroxymethylpyrimidine/phosphomethylpyrimidine kinase: RSKD131_2004.
* 4-Amino-5-hydroxymethyl-2-methylpyrimidine diphosphate + 2-(2-Carboxy-4-methylthiazol-5-yl)ethyl phosphate => Thiamin monophosphate. 4-Amino-5-hydroxymethyl-2-methylpyrimidine diphosphate + 2-(2-Carboxy-4-methylthiazol-5-yl)ethyl phosphate <=> Thiamin monophosphate + Diphosphate + CO2 (R10712, EC 2.5.1.3). Catalysed by thiamine-phosphate pyrophosphorylase: RSKD131_2005, RSKD131_3154.
* Demethylmenaquinol => Menaquinol. Demethylmenaquinol + S-Adenosyl-L-methionine <=> Menaquinol + S-Adenosyl-L-homocysteine (R09736, EC 2.1.1.163). Catalysed by demethylmenaquinone methyltransferase / 2-methoxy-6-polyprenyl-1,4-benzoquinol methylase: RSKD131_2738.
* 2-Polyprenyl-6-methoxyphenol => 2-Methoxy-6-all-trans-polyprenyl-1,4-benzoquinol. 2-Polyprenyl-6-methoxyphenol + Oxygen <=> 2-Methoxy-6-all-trans-polyprenyl-1,4-benzoquinol + H2O (R12658, EC 1.14.13.-). Catalysed by 2-octaprenyl-6-methoxyphenol hydroxylase: RSKD131_0179, RSKD131_2884.
* Coproporphyrin III => Fe-coproporphyrin III. Fe-coproporphyrin III + 2 H+ <=> Coproporphyrin III + Fe2+ (R11329, EC 4.99.1.9). Catalysed by protoporphyrin/coproporphyrin ferrochelatase: RSKD131_2594.
* L-Formylkynurenine => L-Kynurenine. L-Formylkynurenine + H2O <=> Formate + L-Kynurenine (R01959, EC 3.5.1.9). Catalysed by arylformamidase: RSKD131_2403.
* 3-Hydroxy-L-kynurenine => 3-Hydroxyanthranilate. 3-Hydroxy-L-kynurenine + H2O <=> 3-Hydroxyanthranilate + L-Alanine (R02668, EC 3.7.1.3). Catalysed by kynureninase: RSKD131_1566.
* Glycine => Iminoglycine. Glycine + Oxygen <=> Iminoglycine + Hydrogen peroxide (R07463, EC 1.4.3.19). Catalysed by glycine oxidase: RSKD131_2252.
* Glycine => 5-Aminolevulinate. Succinyl-CoA + Glycine <=> 5-Aminolevulinate + CoA + CO2 (R00830, EC 2.3.1.37). Catalysed by 5-aminolevulinate synthase: RSKD131_1307, RSKD131_3169.
* D-Glucose 1-phosphate => UDP-glucose. UTP + D-Glucose 1-phosphate <=> Diphosphate + UDP-glucose (R00289, EC 2.7.7.9). Catalysed by UTP--glucose-1-phosphate uridylyltransferase: RSKD131_0878, RSKD131_2555.
* UDP-glucose => UDP-glucuronate. UDP-glucose + H2O + 2 NAD+ <=> UDP-glucuronate + 2 NADH + 2 H+ (R00286, EC 1.1.1.22). Catalysed by UDPglucose 6-dehydrogenase: RSKD131_2010.
* Dethiobiotin => Biotin. Dethiobiotin + Sulfur donor + 2 S-Adenosyl-L-methionine + 2 e- + 2 H+ <=> Biotin + 2 L-Methionine + 2 5'-Deoxyadenosine (R01078, EC 2.8.1.6). Catalysed by biotin synthase: RSKD131_0234.
* 3-Aminopropanal => beta-Alanine. 3-Aminopropanal + NAD+ + H2O <=> beta-Alanine + NADH + H+ (R00904, EC 1.2.1.3). Catalysed by aldehyde dehydrogenase (NAD+): RSKD131_0683, RSKD131_2692, RSKD131_2898, RSKD131_3975.
* Chorismate => 4-Amino-4-deoxychorismate. Chorismate + L-Glutamine <=> 4-Amino-4-deoxychorismate + L-Glutamate (R01716, EC 2.6.1.85). Catalysed by para-aminobenzoate synthetase component I: RSKD131_2180.
* 4-Amino-4-deoxychorismate => 4-Aminobenzoate. 4-Amino-4-deoxychorismate <=> 4-Aminobenzoate + Pyruvate (R05553, EC 4.1.3.38). Catalysed by 4-amino-4-deoxychorismate lyase: RSKD131_2179.
* Phylloquinone => Phylloquinol. Phylloquinone + NADH + H+ <=> Phylloquinol + NAD+ (R03816, EC 1.6.5.2). Catalysed by NAD(P)H dehydrogenase (quinone): RSKD131_4287; NAD(P)H dehydrogenase (quinone): RSKD131_0661.
* Heme => Heme O. Heme + H2O + trans,trans-Farnesyl diphosphate <=> Heme O + Diphosphate (R07411, EC 2.5.1.141). Catalysed by heme o synthase: RSKD131_0133.
* Heme O => Heme A. Heme O + H2O + 2 Acceptor <=> Heme A + 2 Reduced acceptor (R07412, EC 1.17.99.9). Catalysed by heme a synthase: RSKD131_3157.
* GTP => 7,8-Dihydroneopterin 3'-triphosphate. GTP + H2O <=> 7,8-Dihydroneopterin 3'-triphosphate + Formate (R00424, EC 3.5.4.16). Catalysed by GTP cyclohydrolase IB: RSKD131_0160.
* 4-Methyl-5-(2-phosphooxyethyl)thiazole + 4-Amino-5-hydroxymethyl-2-methylpyrimidine diphosphate => Thiamin monophosphate. 4-Amino-5-hydroxymethyl-2-methylpyrimidine diphosphate + 4-Methyl-5-(2-phosphooxyethyl)thiazole <=> Diphosphate + Thiamin monophosphate (R03223, EC 2.5.1.3). Catalysed by thiamine-phosphate pyrophosphorylase: RSKD131_2005, RSKD131_3154.
* Menaquinone => Menaquinol. Menaquinone + H+ + NADH <=> Menaquinol + NAD+ (R02964, EC 1.6.5.2). Catalysed by NAD(P)H dehydrogenase (quinone): RSKD131_4287; NAD(P)H dehydrogenase (quinone): RSKD131_0661.
* NAD+ => NADP+. ATP + NAD+ <=> ADP + NADP+ (R00104, EC 2.7.1.23). Catalysed by NAD+ kinase: RSKD131_2191.
* Dihydrofolate <=> Folate. Dihydrofolate + NAD+ <=> Folate + NADH + H+ (R02235, EC 1.5.1.3). Catalysed by dihydrofolate reductase: RSKD131_1718.
* Folate => Tetrahydrofolate. Tetrahydrofolate + 2 NAD+ <=> Folate + 2 NADH + 2 H+ (R00937, EC 1.5.1.3). Catalysed by dihydrofolate reductase: RSKD131_1718.
* Tetrahydrofolate <=> THF-L-glutamate. ATP + Tetrahydrofolate + L-Glutamate <=> ADP + Orthophosphate + THF-L-glutamate (R00942, EC 6.3.2.17). Catalysed by dihydrofolate synthase / folylpolyglutamate synthase: RSKD131_2304.
* Folate => Tetrahydrofolate. Tetrahydrofolate + 2 NADP+ <=> Folate + 2 NADPH + 2 H+ (R00940, EC 1.5.1.3). Catalysed by dihydrofolate reductase: RSKD131_1718.
* Dihydrofolate <=> Folate. Dihydrofolate + NADP+ <=> Folate + NADPH + H+ (R02236, EC 1.5.1.3). Catalysed by dihydrofolate reductase: RSKD131_1718.
* UDP-glucuronate <=> UDP-D-galacturonate (R01385, EC 5.1.3.6). Catalysed by UDP-glucuronate 4-epimerase: RSKD131_4531.
* 4-Amino-5-hydroxymethyl-2-methylpyrimidine => 4-Amino-2-methyl-5-(phosphooxymethyl)pyrimidine. ATP + 4-Amino-5-hydroxymethyl-2-methylpyrimidine <=> ADP + 4-Amino-2-methyl-5-(phosphooxymethyl)pyrimidine (R03471, EC 2.7.1.49). Catalysed by hydroxymethylpyrimidine/phosphomethylpyrimidine kinase: RSKD131_2004.
* 5-(2-Hydroxyethyl)-4-methylthiazole => 4-Methyl-5-(2-phosphooxyethyl)thiazole. ATP + 5-(2-Hydroxyethyl)-4-methylthiazole <=> ADP + 4-Methyl-5-(2-phosphooxyethyl)thiazole (R04448, EC 2.7.1.50). Catalysed by hydroxyethylthiazole kinase: RSKD131_2006.
* Enzyme N6-(dihydrolipoyl)lysine <=> Enzyme N6-(lipoyl)lysine. Enzyme N6-(dihydrolipoyl)lysine + NAD+ <=> Enzyme N6-(lipoyl)lysine + NADH + H+ (R07618, EC 1.8.1.4). Catalysed by dihydrolipoyl dehydrogenase: RSKD131_1290, RSKD131_2354.
* Pyridoxal <=> Pyridoxal phosphate. ATP + Pyridoxal <=> ADP + Pyridoxal phosphate (R00174, EC 2.7.1.35). Catalysed by pyridoxine kinase: RSKD131_0231.
* L-Methionine => S-Adenosyl-L-methionine. Orthophosphate + Diphosphate + S-Adenosyl-L-methionine <=> ATP + L-Methionine + H2O (R00177, EC 2.5.1.6). Catalysed by S-adenosylmethionine synthetase: RSKD131_3766.
* Nicotinamide => Nicotinate. Nicotinamide + H2O <=> Nicotinate + Ammonia (R01268, EC 3.5.1.19). Catalysed by nicotinamidase/pyrazinamidase: RSKD131_2767.
* Nicotinate => Nicotinate D-ribonucleotide. Nicotinate D-ribonucleotide + Diphosphate + ADP + Orthophosphate <=> Nicotinate + 5-Phospho-alpha-D-ribose 1-diphosphate + ATP + H2O + H+ (R01724, EC 6.3.4.21). Catalysed by nicotinate phosphoribosyltransferase: RSKD131_2766.
* Cob(I)alamin => Cobamide coenzyme. ATP + Cob(I)alamin <=> Triphosphate + Cobamide coenzyme (R01492, EC 2.5.1.17). Catalysed by cob(I)alamin adenosyltransferase: RSKD131_3093, RSKD131_3119; cob(I)alamin adenosyltransferase: RSKD131_1130.
* Pyridoxine <=> Pyridoxine phosphate. ATP + Pyridoxine <=> ADP + Pyridoxine phosphate (R01909, EC 2.7.1.35). Catalysed by pyridoxine kinase: RSKD131_0231.
* L-Cysteine => [Enzyme]-S-sulfanylcysteine. [Enzyme]-cysteine + L-Cysteine <=> [Enzyme]-S-sulfanylcysteine + L-Alanine (R07460, EC 2.8.1.7). Catalysed by cysteine desulfurase: RSKD131_1774, RSKD131_1865.
* Reduced FMN => Dimethylbenzimidazole. Reduced FMN + Oxygen <=> Dimethylbenzimidazole + D-Erythrose 4-phosphate + H2O (R09083, EC 1.13.11.79). Catalysed by 5,6-dimethylbenzimidazole synthase: RSKD131_3398.
* 7,8-Dihydrobiopterin => Tetrahydrobiopterin. Tetrahydrobiopterin + NADP+ <=> 7,8-Dihydrobiopterin + NADPH + H+ (R11765, EC 1.5.1.3). Catalysed by dihydrofolate reductase: RSKD131_1718.
* THF-polyglutamate <=> THF-polyglutamate. ATP + THF-polyglutamate(n) + L-Glutamate <=> ADP + Orthophosphate + THF-polyglutamate(n+1) (R04241, EC 6.3.2.17). Catalysed by dihydrofolate synthase / folylpolyglutamate synthase: RSKD131_2304.

Other genes on the map
* RSKD131_1798: Hypothetical Protein [K24843]

This pathway is Biosynthesis of cofactors - Cereibacter sphaeroides KD131.
KEGG pathway rsk01240

Modules complete in this genome
* Adenine ribonucleotide biosynthesis, IMP => ADP,ATP (M00049)
* Pyrimidine ribonucleotide biosynthesis, UMP => UDP/UTP,CDP/CTP (M00052)
* C1-unit interconversion, prokaryotes (M00140)
* Glutathione biosynthesis, glutamate => glutathione (M00118)
* Coenzyme A biosynthesis, pantothenate => CoA (M00120)
* Lipoic acid biosynthesis, plants and bacteria, octanoyl-ACP => dihydrolipoyl-E2/H (M00881)
* Molybdenum cofactor biosynthesis, GTP => molybdenum cofactor (M00880)
